Benzoate degradation in Streptococcus mutans
Subsystem of 1309.331 (emmamglass/PATHGENN), a genome-scale metabolic model of Streptococcus mutans. It holds 9 reactions and 8 genes.
The model file names no subsystems; reactions are grouped by the subsystem or pathway that their identifiers have in BiGG, VMH, KEGG or MetaCyc, so a group may be only a fragment of its pathway.
Gene identifiers with a prefix, such as axy:AXYL_02464, appear to be sequence matches in KEGG and can belong to other species.

1. 2,3-Dihydroxybenzoate carboxy-lyase, EC 4.1.1.46
   2,3-Dihydroxybenzoate + H+ => CO2 + Catechol  (cytosol)
   Genes: axy:AXYL_02464

2. Catechol:oxygen 2,3-oxidoreductase(decyclizing), EC 1.13.11.2
   O2 + Catechol => 2-Hydroxymuconic semialdehyde + H+  (cytosol)
   Genes: ecas:ECBG_01523

3. 2-Hydroxymuconate-Semialdehyde Formylhydrolase, EC 3.7.1.9
   H2O + 2-Hydroxymuconic semialdehyde => Formate + H+ + Oxopent-4-enoate  (cytosol)

4. 4-Carboxymuconolactone carboxy-lyase, EC 4.1.1.44
   4-Carboxymuconolactone + H+ => CO2 + 3-oxoadipate-enol-lactone  (cytosol)
   Genes: frt:F7308_0288 or rsc:RCFBP_11121 or smut:SMUGS5_03005

5. 4-Carboxymethylbut-3-en-4-olide enol-lactonohydrolase, EC 3.1.1.24
   3-oxoadipate-enol-lactone + H2O <=> 3-Oxoadipate + H+  (cytosol)
   Genes: tpyo:X956_01510

6. 4-Hydroxy-4-Methyl-2-Oxoglutarate Pyruvate-Lyase (Pyruvate-Forming), EC 4.1.3.17
   Parapyruvate <=> 2 Pyruvate  (cytosol)
   Genes: pig:EGT29_23110

7. 4-Carboxy-4-Hydroxy-2-Oxoadipate Oxaloacetate-Lyase (Pyruvate-Forming), EC 4.1.3.17
   4-Carboxy-4-hydroxy-2-oxoadipate <=> Pyruvate + Oxaloacetate  (cytosol)
   Genes: pig:EGT29_23110

8. 2,3-dihydroxybenzenesulfonate 2,3-dioxygenase, EC 1.13.11.2
   3-Sulfocatechol + H2O + O2 => 2 H+ + Sulfite + 2-Hydroxymuconate  (cytosol)
   Genes: ecas:ECBG_01523

9. 4-oxalocrotonate tautomerase, EC 5.3.2.-, 5.3.2.6
   2-Hydroxymuconate <=> 4-Oxalocrotonate  (cytosol)
   Genes: smu:SMU_1087

Genes: tpyo:X956_01510, axy:AXYL_02464, frt:F7308_0288, rsc:RCFBP_11121, smut:SMUGS5_03005, smu:SMU_1087, pig:EGT29_23110, ecas:ECBG_01523